# Metabolic pathways - Empidonax traillii (willow flycatcher) (part 8 of 12)
KEGG pathway etl01100
Organism: Empidonax traillii (willow flycatcher) (Eukaryotes > Animals > Birds > Passeriformes)
The steps and any description are KEGG's general ones. This genome's genes are matched to them by orthology.

[Further reactions]
  Xanthosine 5'-phosphate <=> Xanthosine. Xanthosine 5'-phosphate + H2O <=> Xanthosine + Orthophosphate (R02719, EC 3.1.3.5). Catalysed by 5'-nucleotidase: 114059854, NT5C, NT5M, 114066055, NT5C2, NT5C1A, 114070271; 5'-nucleotidase: NT5E.
  Xanthosine <=> Xanthine. Xanthosine + Orthophosphate <=> Xanthine + alpha-D-Ribose 1-phosphate (R02297, EC 2.4.2.1). Catalysed by purine-nucleoside phosphorylase: PNP.
  1,7-Dimethylxanthine <=> 1,7-Dimethyluric acid. 1,7-Dimethylxanthine + Oxygen + H2O <=> 1,7-Dimethyluric acid + Hydrogen peroxide (R07977, EC 1.17.3.2). Catalysed by xanthine dehydrogenase/oxidase: XDH.
  dGTP <=> dGMP. dGTP + H2O <=> dGMP + Diphosphate (R01855, EC 3.6.1.-). Catalysed by XTP/dITP diphosphohydrolase: ITPA (114063545).
  Deoxyguanosine <=> dGMP. ATP + Deoxyguanosine <=> ADP + dGMP (R01967, EC 2.7.1.113). Catalysed by deoxycitidine/deoxyadenosine/deoxyguanosine kinase: DCK (114060048), 114065212; deoxyguanosine kinase: 114071510.
  Deoxyguanosine <=> dGMP. dGMP + H2O <=> Deoxyguanosine + Orthophosphate (R01968, EC 3.1.3.5, 3.1.3.89). Catalysed by 5'-nucleotidase: 114059854, NT5C, NT5M, 114066055, NT5C2, NT5C1A, 114070271; 5'-deoxynucleotidase: HDDC2 (114064235); 5'-nucleotidase: NT5E.
  Deoxyguanosine <=> Guanine. Deoxyguanosine + Orthophosphate <=> Guanine + 2-Deoxy-D-ribose 1-phosphate (R01969, EC 2.4.2.1). Catalysed by purine-nucleoside phosphorylase: PNP.
  Dihydrofolate <=> Folate. Dihydrofolate + NAD+ <=> Folate + NADH + H+ (R02235, EC 1.5.1.3). Catalysed by dihydrofolate reductase: DHFR.
  Folate <=> Tetrahydrofolate. Tetrahydrofolate + 2 NAD+ <=> Folate + 2 NADH + 2 H+ (R00937, EC 1.5.1.3). Catalysed by dihydrofolate reductase: DHFR.
  Tetrahydrofolate <=> 10-Formyltetrahydrofolate. 10-Formyltetrahydrofolate + NADP+ + H2O <=> Tetrahydrofolate + CO2 + NADPH + H+ (R00941, EC 1.5.1.6). Catalysed by formyltetrahydrofolate dehydrogenase: ALDH1L2 (114060728).
  5,10-Methylenetetrahydrofolate <=> 5-Methyltetrahydrofolate. 5-Methyltetrahydrofolate + NADP+ <=> 5,10-Methylenetetrahydrofolate + NADPH + H+ (R01224, EC 1.5.1.53). Catalysed by methylenetetrahydrofolate reductase (NADPH): MTHFR (114056920).
  Tetrahydrofolate <=> Folinic acid. Folinic acid + L-Glutamate <=> Tetrahydrofolate + N-Formyl-L-glutamate (R03189, EC 2.1.2.5). Catalysed by glutamate formiminotransferase / formiminotetrahydrofolate cyclodeaminase: FTCD.
  Folinic acid <=> 5,10-Methenyltetrahydrofolate. ATP + Folinic acid + H+ <=> ADP + Orthophosphate + 5,10-Methenyltetrahydrofolate (R02301, EC 6.3.3.2). Catalysed by 5-formyltetrahydrofolate cyclo-ligase: 114059048.
  5,10-Methenyltetrahydrofolate <=> 5-Formiminotetrahydrofolate. 5-Formiminotetrahydrofolate + H+ <=> 5,10-Methenyltetrahydrofolate + Ammonia (R02302, EC 4.3.1.4). Catalysed by glutamate formiminotransferase / formiminotetrahydrofolate cyclodeaminase: FTCD.
  Tetrahydrofolate <=> 10-Formyltetrahydrofolate. L-Methionyl-tRNA + 10-Formyltetrahydrofolate <=> Tetrahydrofolate + N-Formylmethionyl-tRNA (R03940, EC 2.1.2.9). Catalysed by methionyl-tRNA formyltransferase: MTFMT (114055267).
  Tetrahydrofolate <=> 5,10-Methenyltetrahydrofolate. 5'-Phosphoribosylglycinamide + 5,10-Methenyltetrahydrofolate + H2O <=> 5'-Phosphoribosyl-N-formylglycinamide + Tetrahydrofolate (R04326, EC 2.1.2.2). Catalysed by phosphoribosylamine--glycine ligase / phosphoribosylglycinamide formyltransferase / phosphoribosylformylglycinamidine cyclo-ligase: GART.
  Folate <=> Tetrahydrofolate. Tetrahydrofolate + 2 NADP+ <=> Folate + 2 NADPH + 2 H+ (R00940, EC 1.5.1.3). Catalysed by dihydrofolate reductase: DHFR.
  Dihydrofolate <=> Folate. Dihydrofolate + NADP+ <=> Folate + NADPH + H+ (R02236, EC 1.5.1.3). Catalysed by dihydrofolate reductase: DHFR.
  Methanethiol <=> Hydrogen sulfide. Methanethiol + Oxygen + H2O <=> Hydrogen sulfide + Formaldehyde + Hydrogen peroxide (R01851, EC 1.8.3.4). Catalysed by methanethiol oxidase: 114072180.
  Thiosulfate <=> Sulfite. Thiosulfate + Cyanide ion <=> Sulfite + Thiocyanate (R01931, EC 2.8.1.1). Catalysed by thiosulfate/3-mercaptopyruvate sulfurtransferase: MPST, 114055421.
  ADP <=> AMP. ADP + H2O <=> AMP + Orthophosphate (R00122, EC 3.6.1.5). Catalysed by apyrase: ENTPD8, ENTPD3, ENTPD1.
  AMP <=> Adenosine. ATP + Adenosine <=> ADP + AMP (R00185, EC 2.7.1.20). Catalysed by adenosine kinase: ADK (114063683).
  Adenosine <=> Adenine. Adenosine + Orthophosphate <=> Adenine + alpha-D-Ribose 1-phosphate (R01561, EC 2.4.2.1). Catalysed by purine-nucleoside phosphorylase: PNP; purine-nucleoside/S-methyl-5'-thioadenosine phosphorylase / adenosine deaminase: LACC1.
  AMP <=> Adenine. AMP + Diphosphate <=> Adenine + 5-Phospho-alpha-D-ribose 1-diphosphate (R00190, EC 2.4.2.7). Catalysed by adenine phosphoribosyltransferase: APRT (114060578).
  P1,P4-Bis(5'-adenosyl)tetraphosphate <=> ATP. P1,P4-Bis(5'-adenosyl)tetraphosphate + H2O <=> ATP + AMP (R00184, EC 3.6.1.17). Catalysed by bis(5'-nucleosidyl)-tetraphosphatase: NUDT2 (114060147).
  ATP <=> AMP. ATP + H2O <=> AMP + Diphosphate (R00087, EC 3.6.1.9). Catalysed by ectonucleotide pyrophosphatase/phosphodiesterase family member 1/3: ENPP1, 114070221.
  ATP <=> 3',5'-Cyclic AMP. ATP <=> 3',5'-Cyclic AMP + Diphosphate (R00089, EC 4.6.1.1). Catalysed by adenylate cyclase 1: ADCY1; adenylate cyclase 2: ADCY2; adenylate cyclase 5: ADCY5; adenylate cyclase 6: 114071073; adenylate cyclase 7: ADCY7; adenylate cyclase 8: ADCY8; adenylate cyclase 9: ADCY9.
  3',5'-Cyclic AMP <=> AMP. 3',5'-Cyclic AMP + H2O <=> AMP (R00191, EC 3.1.4.17, 3.1.4.53). Catalysed by cAMP-specific phosphodiesterase 4: PDE4D (114055123), PDE4B (114061078), 114070321; cGMP-inhibited 3',5'-cyclic phosphodiesterase B: PDE3B; dual 3',5'-cyclic-AMP and -GMP phosphodiesterase 11: PDE11A; calcium/calmodulin-dependent 3',5'-cyclic nucleotide phosphodiesterase: PDE1A, PDE1C; cGMP-dependent 3',5'-cyclic phosphodiesterase: PDE2A; high affinity cAMP-specific 3',5'-cyclic phosphodiesterase 7: PDE7A (114062811), PDE7B (114064202); high affinity cAMP-specific and IBMX-insensitive 3',5'-cyclic phosphodiesterase 8: PDE8B (114056974), PDE8A (114059914); cAMP and cAMP-inhibited cGMP 3',5'-cyclic phosphodiesterase 10: PDE10A; cGMP-inhibited 3',5'-cyclic phosphodiesterase A: PDE3A.
  dATP <=> dADP. dATP + Pyruvate <=> dADP + Phosphoenolpyruvate (R01138, EC 2.7.1.40). Catalysed by pyruvate kinase: PKM.
  dADP <=> dAMP. ATP + dAMP <=> ADP + dADP (R01547, EC 2.7.4.3). Catalysed by adenylate kinase: AK1, AK7, AK4, AK2, AK5, AK8; adenylate kinase: AK6; adenylate/nucleoside-diphosphate kinase: AK9.
  dAMP <=> Deoxyadenosine. dAMP + H2O <=> Deoxyadenosine + Orthophosphate (R02088, EC 3.1.3.5, 3.1.3.89). Catalysed by 5'-nucleotidase: 114059854, NT5C, NT5M, 114066055, NT5C2, NT5C1A, 114070271; 5'-deoxynucleotidase: HDDC2; 5'-nucleotidase: NT5E.
  Deoxyadenosine <=> Deoxyinosine. Deoxyadenosine + H2O <=> Deoxyinosine + Ammonia (R02556, EC 3.5.4.4). Catalysed by adenosine deaminase: ADA; adenosine deaminase CECR1: ADA2.
  Deoxyadenosine <=> Adenine. Deoxyadenosine + Orthophosphate <=> Adenine + 2-Deoxy-D-ribose 1-phosphate (R02557, EC 2.4.2.1). Catalysed by purine-nucleoside phosphorylase: PNP.
  dAMP <=> Deoxyadenosine. ATP + Deoxyadenosine <=> ADP + dAMP (R02089, EC 2.7.1.76). Catalysed by deoxycitidine/deoxyadenosine/deoxyguanosine kinase: DCK, 114065212.
  Sulfite <=> Sulfate. Sulfite + Oxygen + H2O <=> Sulfate + Hydrogen peroxide (R00533, EC 1.8.3.1). Catalysed by sulfite oxidase: SUOX (114070806).
  Hydrogen sulfide <=> S-Sulfanylglutathione. Hydrogen sulfide + Glutathione + Quinone <=> S-Sulfanylglutathione + Hydroquinone (R11929, EC 1.8.5.8). Catalysed by eukaryotic sulfide quinone oxidoreductase: SQOR (114059945).
  Cob(I)yrinate a,c diamide <=> Adenosyl cobyrinate a,c diamide. Cob(I)yrinate a,c diamide + ATP <=> Adenosyl cobyrinate a,c diamide + Triphosphate (R05220, EC 2.5.1.17). Catalysed by cob(I)alamin adenosyltransferase: MMAB.
  1-(5'-Phosphoribosyl)-5-amino-4-imidazolecarboxamide <=> 5-Amino-4-imidazolecarboxyamide. 1-(5'-Phosphoribosyl)-5-amino-4-imidazolecarboxamide + Diphosphate <=> 5-Amino-4-imidazolecarboxyamide + 5-Phospho-alpha-D-ribose 1-diphosphate (R04378, EC 2.4.2.7). Catalysed by adenine phosphoribosyltransferase: APRT.
  Hypoxanthine <=> Deoxyinosine. Deoxyinosine + Orthophosphate <=> Hypoxanthine + 2-Deoxy-D-ribose 1-phosphate (R02748, EC 2.4.2.1). Catalysed by purine-nucleoside phosphorylase: PNP.
  IMP <=> GMP. IMP + Ammonia + NADP+ <=> GMP + NADPH + H+ (R01134, EC 1.7.1.7). Catalysed by GMP reductase: GMPR (114064947).
  Dimethylallyl diphosphate <=> tRNA containing 6-isopentenyladenosine. Dimethylallyl diphosphate + tRNA adenine <=> Diphosphate + tRNA containing 6-isopentenyladenosine (R01122, EC 2.5.1.75). Catalysed by tRNA dimethylallyltransferase: TRIT1 (114067750).
  3-Methyl-2-oxobutanoic acid <=> [Dihydrolipoyllysine-residue (2-methylpropanoyl)transferase] S-(2-methylpropanoyl)dihydrolipoyllysine. 3-Methyl-2-oxobutanoic acid + Enzyme N6-(lipoyl)lysine <=> [Dihydrolipoyllysine-residue (2-methylpropanoyl)transferase] S-(2-methylpropanoyl)dihydrolipoyllysine + CO2 (R01701, EC 1.2.4.4). Catalysed by 2-oxoisovalerate dehydrogenase E1 component subunit beta: BCKDHB.
  2-Oxobutanoate <=> 2-(alpha-Hydroxypropyl)thiamine diphosphate. 2-Oxobutanoate + Thiamin diphosphate <=> 2-(alpha-Hydroxypropyl)thiamine diphosphate + CO2 (R10996, EC 1.2.4.4). Catalysed by 2-oxoisovalerate dehydrogenase E1 component subunit beta: BCKDHB.
  2-(alpha-Hydroxypropyl)thiamine diphosphate <=> Enzyme N6-(S-propyldihydrolipoyl)lysine. 2-(alpha-Hydroxypropyl)thiamine diphosphate + Enzyme N6-(lipoyl)lysine <=> Enzyme N6-(S-propyldihydrolipoyl)lysine + Thiamin diphosphate (R10997, EC 1.2.4.4). Catalysed by 2-oxoisovalerate dehydrogenase E1 component subunit beta: BCKDHB.
  (S)-3-Methyl-2-oxopentanoic acid <=> [Dihydrolipoyllysine-residue (2-methylpropanoyl)transferase] S-(2-methylbutanoyl)dihydrolipoyllysine. (S)-3-Methyl-2-oxopentanoic acid + Enzyme N6-(lipoyl)lysine <=> [Dihydrolipoyllysine-residue (2-methylpropanoyl)transferase] S-(2-methylbutanoyl)dihydrolipoyllysine + CO2 (R04225, EC 1.2.4.4). Catalysed by 2-oxoisovalerate dehydrogenase E1 component subunit beta: BCKDHB.
  (S)-2-Methylbutanoyl-CoA <=> [Dihydrolipoyllysine-residue (2-methylpropanoyl)transferase] S-(2-methylbutanoyl)dihydrolipoyllysine. (S)-2-Methylbutanoyl-CoA + Enzyme N6-(dihydrolipoyl)lysine <=> CoA + [Dihydrolipoyllysine-residue (2-methylpropanoyl)transferase] S-(2-methylbutanoyl)dihydrolipoyllysine (R03174, EC 2.3.1.168). Catalysed by 2-oxoisovalerate dehydrogenase E2 component (dihydrolipoyl transacylase): DBT.
  D-Fructose <=> D-Fructose 6-phosphate. ATP + D-Fructose <=> ADP + D-Fructose 6-phosphate (R00760, EC 2.7.1.1). Catalysed by hexokinase: HK3, 114066290, 114066291, 114071203, 114072590.
  D-Fructose <=> D-Fructose 1-phosphate. ATP + D-Fructose <=> ADP + D-Fructose 1-phosphate (R00866, EC 2.7.1.3). Catalysed by ketohexokinase: KHK (114070004).
  D-Fructose 1-phosphate <=> Glycerone phosphate. D-Fructose 1-phosphate <=> Glycerone phosphate + D-Glyceraldehyde (R02568, EC 4.1.2.13). Catalysed by fructose-bisphosphate aldolase, class I: ALDOB, ALDOC.
  alpha-D-Glucose <=> beta-D-Glucose (R01602, EC 5.1.3.3). Catalysed by aldose 1-epimerase: GALM.
  beta-D-Glucose <=> beta-D-Glucose 6-phosphate. ATP + beta-D-Glucose <=> ADP + beta-D-Glucose 6-phosphate (R01600, EC 2.7.1.1, 2.7.1.2). Catalysed by hexokinase: HK3, 114066290, 114066291, 114071203, 114072590; glucokinase: GCK.
  beta-D-Glucose <=> beta-D-Glucose 6-phosphate. beta-D-Glucose + ADP <=> beta-D-Glucose 6-phosphate + AMP (R09086, EC 2.7.1.147). Catalysed by ADP-dependent glucokinase: ADPGK.
  alpha-D-Glucose <=> Dextrin. Dextrin + H2O <=> D-Glucose + Dextrin (R01791, EC 3.2.1.3). Catalysed by maltase-glucoamylase: SI (114063685).
  alpha-D-Glucose 6-phosphate <=> alpha-D-Glucose. alpha-D-Glucose 6-phosphate + H2O <=> alpha-D-Glucose + Orthophosphate (R01788, EC 3.1.3.9). Catalysed by glucose-6-phosphatase: G6PC1 (114063657), G6PC3 (114069040), G6PC2 (114073752).
  (Man)1 (Ser/Thr)1 <=> (GlcNAc)1 (Man)1 (Ser/Thr)1. UDP-N-acetyl-D-glucosamine + G13027 <=> UDP + G13026 (R07619, EC 2.4.1.-). Catalysed by beta-1,2-N-acetylglucosaminyltransferase: POMGNT1 (114062229).
  (GlcNAc)1 (Man)1 (Ser/Thr)1 <=> (GlcNAc)2 (Man)1 (Ser/Thr)1. UDP-N-acetyl-D-glucosamine + G13026 <=> UDP + G13028 (R07621, EC 2.4.1.-). Catalysed by mannosyl alpha-1,6-glycoprotein beta-1,6-N-acetyl-glucosaminyltransferase, isozyme B: MGAT5B.
  CTP <=> CMP. CTP + H2O <=> CMP + Diphosphate (R00515, EC 3.6.1.9, 3.6.1.-). Catalysed by ectonucleotide pyrophosphatase/phosphodiesterase family member 1/3: ENPP1, 114070221; putative bifunctional nucleoside triphosphate pyrophosphatase / methyltransferase: ASMTL (114066991).
  CMP <=> Cytidine. CMP + H2O <=> Cytidine + Orthophosphate (R00511, EC 3.1.3.5, 3.1.3.91). Catalysed by 5'-nucleotidase: 114059854, NT5C, NT5M, 114066055, NT5C2, NT5C1A, 114070271; 5'-nucleotidase: NT5E; 7-methylguanosine nucleotidase: NT5C3A (114061598), NT5C3B (114063641).
  Cytidine <=> Uridine. Cytidine + H2O <=> Uridine + Ammonia (R01878, EC 3.5.4.5). Catalysed by cytidine deaminase: CDA (114068726).
  Malonate <=> Malonyl-CoA. ATP + Malonate + CoA <=> AMP + Diphosphate + Malonyl-CoA (R12300, EC 6.2.1.76, 6.2.1.-). Catalysed by malonyl-CoA/methylmalonyl-CoA synthetase: ACSF3.
  Uracil <=> Pseudouridine 5'-phosphate. Uracil + D-Ribose 5-phosphate <=> Pseudouridine 5'-phosphate + H2O (R01055, EC 4.2.1.70). Catalysed by pseudouridylate synthase / pseudouridine kinase: 114056180.
  CMP <=> Cytidine. ATP + Cytidine <=> ADP + CMP (R00513, EC 2.7.1.48). Catalysed by uridine kinase: UCK2 (114063569), UCKL1 (114066829), 114069987, UCK1 (114073805).
  CMP <=> Cytidine. UTP + Cytidine <=> UDP + CMP (R00516). Catalysed by uridine kinase: UCK2, UCKL1, 114069987, UCK1.
  CMP <=> Cytidine. GTP + Cytidine <=> GDP + CMP (R00517, EC 2.7.1.48). Catalysed by uridine kinase: UCK2, UCKL1, 114069987, UCK1.
  CMP <=> Cytidine. dATP + Cytidine <=> dADP + CMP (R01548). Catalysed by uridine kinase: UCK2, UCKL1, 114069987, UCK1.
  CMP <=> Cytidine. dGTP + Cytidine <=> dGDP + CMP (R02091). Catalysed by uridine kinase: UCK2, UCKL1, 114069987, UCK1.
  CMP <=> Cytidine. dCTP + Cytidine <=> dCDP + CMP (R02371). Catalysed by uridine kinase: UCK2, UCKL1, 114069987, UCK1.
  CMP <=> Cytidine. dUTP + Cytidine <=> dUDP + CMP (R02372). Catalysed by uridine kinase: UCK2, UCKL1, 114069987, UCK1.
  CTP <=> CDP. CTP + H2O <=> CDP + Orthophosphate (R00569, EC 3.6.1.5). Catalysed by apyrase: ENTPD8, ENTPD3, ENTPD1.
  CDP <=> CMP. ATP + CMP <=> ADP + CDP (R00512, EC 2.7.4.14). Catalysed by UMP-CMP kinase: CMPK1; UMP-CMP kinase 2, mitochondrial: 114060753, 114060756.
  CDP <=> CMP. CDP + H2O <=> CMP + Orthophosphate (R00514, EC 3.6.1.5). Catalysed by apyrase: ENTPD8, ENTPD3, ENTPD1.
  UTP <=> UDP. UTP + H2O <=> UDP + Orthophosphate (R00159, EC 3.6.1.5). Catalysed by apyrase: ENTPD8, ENTPD3, ENTPD1.
  dUDP <=> dUMP. ATP + dUMP <=> ADP + dUDP (R02098, EC 2.7.4.9). Catalysed by dTMP kinase: DTYMK.
  dUMP <=> dCMP. dCMP + H2O <=> dUMP + Ammonia (R01663, EC 3.5.4.12). Catalysed by dCMP deaminase: DCTD (114055593).
  L-Lysine + Biotin <=> Biocytin. Biocytin + H2O <=> Biotin + L-Lysine (R01077, EC 3.5.1.12). Catalysed by biotinidase: BTD (114055684).
  D-Proline <=> 1-Pyrroline-2-carboxylate. D-Proline + Oxygen <=> 1-Pyrroline-2-carboxylate + Hydrogen peroxide (R02894, EC 1.4.3.3). Catalysed by D-amino-acid oxidase: DAO.
  Cadaverine <=> 5-Aminopentanal. Cadaverine + H2O + Oxygen <=> 5-Aminopentanal + Ammonia + Hydrogen peroxide (R06740, EC 1.4.3.21). Catalysed by primary-amine oxidase: 114073140, 114073141.
  (S)-2,3,4,5-Tetrahydropyridine-2-carboxylate <=> L-Pipecolate. L-Pipecolate + Oxygen <=> (S)-2,3,4,5-Tetrahydropyridine-2-carboxylate + Hydrogen peroxide (R02204, EC 1.5.3.7). Catalysed by sarcosine oxidase / L-pipecolate oxidase: PIPOX.
  L-Serine <=> D-Serine (R00589, EC 5.1.1.18). Catalysed by serine racemase: SRR (114060431).
  D-Serine <=> Pyruvate. D-Serine <=> Pyruvate + Ammonia (R00221, EC 4.3.1.18). Catalysed by D-serine ammonia-lyase: 114070403.
  L-Serine <=> Dehydroalanine. L-Serine <=> Dehydroalanine + H2O (R00590, EC 4.3.1.17). Catalysed by L-serine/L-threonine ammonia-lyase: SDSL.
  L-Serine <=> L-Cysteine. L-Serine + Hydrogen sulfide <=> L-Cysteine + H2O (R00891, EC 4.2.1.22). Catalysed by cystathionine beta-synthase: 114065023, 114067807.
  L-Serine <=> 5,10-Methylenetetrahydromethanopterin. L-Serine + 5,6,7,8-Tetrahydromethanopterin <=> 5,10-Methylenetetrahydromethanopterin + Glycine + H2O (R09099, EC 2.1.2.1). Catalysed by glycine hydroxymethyltransferase: SHMT1, SHMT2.
  Chitin <=> N-Acetyl-D-glucosamine. Chitin + H2O <=> N-Acetyl-D-glucosamine + Chitin (R01206, EC 3.2.1.14). Catalysed by chitinase: 114067506.
  Chitin <=> Chitobiose. Chitin + H2O <=> Chitobiose + Chitin (R02334, EC 3.2.1.14). Catalysed by chitinase: 114067506.
  Chitobiose <=> N-Acetyl-D-glucosamine. Chitobiose + H2O <=> 2 N-Acetyl-D-glucosamine (R00022, EC 3.2.1.52). Catalysed by hexosaminidase: HEXB, HEXA.
  Uroporphyrinogen I <=> Coproporphyrinogen I. Uroporphyrinogen I <=> Coproporphyrinogen I + 4 CO2 (R04972, EC 4.1.1.37). Catalysed by uroporphyrinogen decarboxylase: UROD.
  Heme <=> Biliverdin. Heme + 3 [Reduced NADPH---hemoprotein reductase] + 3 Oxygen <=> Biliverdin + CO + Fe2+ + 3 [Oxidized NADPH---hemoprotein reductase] + 3 H2O (R00311, EC 1.14.14.18). Catalysed by heme oxygenase 1: HMOX1 (114055441); heme oxygenase 2: HMOX2 (114057016).
  Heme <=> Cytochrome c. Cytochrome c <=> Apocytochrome c + Heme (R02480, EC 4.4.1.17). Catalysed by cytochrome c heme-lyase: 114055613.
  Heme <=> Heme O. Heme + H2O + trans,trans-Farnesyl diphosphate <=> Heme O + Diphosphate (R07411, EC 2.5.1.141). Catalysed by heme o synthase: 114064754.
  Heme O <=> Heme A. Heme O + H2O + 2 Acceptor <=> Heme A + 2 Reduced acceptor (R07412, EC 1.17.99.9). Catalysed by heme a synthase: COX15 (114071004).
  L-Proline <=> Hydroxyproline. L-Proline + 2-Oxoglutarate + Oxygen <=> Hydroxyproline + Succinate + CO2 (R01252, EC 1.14.11.2). Catalysed by prolyl 4-hydroxylase: P4HA2 (114065706), P4HA3 (114067499), P4HA1 (114067580).
  Hydroxyproline <=> L-1-Pyrroline-3-hydroxy-5-carboxylate. Hydroxyproline + NAD+ <=> L-1-Pyrroline-3-hydroxy-5-carboxylate + NADH + H+ (R03291, EC 1.5.1.2). Catalysed by pyrroline-5-carboxylate reductase: PYCR1, PYCR3.
  Hydroxyproline <=> L-1-Pyrroline-3-hydroxy-5-carboxylate. Hydroxyproline + NADP+ <=> L-1-Pyrroline-3-hydroxy-5-carboxylate + NADPH + H+ (R03293, EC 1.5.1.2). Catalysed by pyrroline-5-carboxylate reductase: PYCR1, PYCR3.
  alpha-D-Ribose 1-phosphate <=> D-Ribose 5-phosphate (R01057, EC 5.4.2.2, 5.4.2.7). Catalysed by phosphoglucomutase: PGM1; phosphoglucomutase / phosphopentomutase: PGM2.
  UMP <=> UTP. UTP + H2O <=> UMP + Diphosphate (R00662, EC 3.6.1.9, 3.6.1.-). Catalysed by ectonucleotide pyrophosphatase/phosphodiesterase family member 1/3: ENPP1, 114070221; putative bifunctional nucleoside triphosphate pyrophosphatase / methyltransferase: ASMTL.
  UMP <=> Uridine. UMP + H2O <=> Uridine + Orthophosphate (R00963, EC 3.1.3.5). Catalysed by 5'-nucleotidase: 114059854, NT5C, NT5M, 114066055, NT5C2, NT5C1A, 114070271; 5'-nucleotidase: NT5E.
  UMP <=> Uridine. UTP + Uridine <=> UDP + UMP (R00967). Catalysed by uridine kinase: UCK2, UCKL1, 114069987, UCK1.
  UMP <=> Uridine. GTP + Uridine <=> GDP + UMP (R00968, EC 2.7.1.48). Catalysed by uridine kinase: UCK2, UCKL1, 114069987, UCK1.
  UMP <=> Uridine. ITP + Uridine <=> IDP + UMP (R00970). Catalysed by uridine kinase: UCK2, UCKL1, 114069987, UCK1.
  UMP <=> Uridine. dGTP + Uridine <=> dGDP + UMP (R01880). Catalysed by uridine kinase: UCK2, UCKL1, 114069987, UCK1.
  UMP <=> Uridine. dTTP + Uridine <=> dTDP + UMP (R02097). Catalysed by uridine kinase: UCK2, UCKL1, 114069987, UCK1.
  UMP <=> Uridine. dCTP + Uridine <=> dCDP + UMP (R02327). Catalysed by uridine kinase: UCK2, UCKL1, 114069987, UCK1.
  UMP <=> Uridine. dUTP + Uridine <=> dUDP + UMP (R02332). Catalysed by uridine kinase: UCK2, UCKL1, 114069987, UCK1.
  Riboflavin <=> FMN. FMN + H2O <=> Riboflavin + Orthophosphate (R00548, EC 3.1.3.2). Catalysed by low molecular weight phosphotyrosine protein phosphatase: ACP1; lysosomal acid phosphatase: ACP2 (114058890).
  FAD <=> FMN. FAD + H2O <=> AMP + FMN (R00160, EC 3.6.1.9). Catalysed by ectonucleotide pyrophosphatase/phosphodiesterase family member 1/3: ENPP1, 114070221.
  Thiamin diphosphate <=> Thiamin monophosphate. Thiamin diphosphate + H2O <=> Thiamin monophosphate + Orthophosphate (R00615, EC 3.6.1.15). Catalysed by nucleoside-triphosphatase: NTPCR.
  Thiamin diphosphate <=> Thiamin triphosphate. Thiamin diphosphate + ADP <=> Thiamin triphosphate + AMP (R11319, EC 2.7.4.3). Catalysed by adenylate kinase: AK1, AK7, AK4, AK2, AK5, AK8.
  1-Phosphatidyl-D-myo-inositol <=> Inositol 1-phosphate. 1-Phosphatidyl-D-myo-inositol + H2O <=> Inositol 1-phosphate + 1,2-Diacyl-sn-glycerol (R03332, EC 3.1.4.11, 4.6.1.13). Catalysed by phosphatidylinositol phospholipase C, gamma-1: PLCG1, 114070992, 114072166; 1-phosphatidylinositol phosphodiesterase: 114067473; phosphatidylinositol phospholipase C, delta: PLCD4, PLCD1, PLCD3; phosphatidylinositol phospholipase C, beta: PLCB4, PLCB1, PLCB2; phosphatidylinositol phospholipase C, gamma-2: PLCG2; phosphatidylinositol phospholipase C, epsilon: PLCE1; phosphatidylinositol phospholipase C, zeta: PLCZ1; phosphatidylinositol phospholipase C, eta: PLCH1, PLCH2.
  Inositol 1-phosphate <=> myo-Inositol. Inositol 1-phosphate + H2O <=> myo-Inositol + Orthophosphate (R01185, EC 3.1.3.25). Catalysed by myo-inositol-1(or 4)-monophosphatase: IMPA2, IMPA1.
  1-Phosphatidyl-D-myo-inositol <=> 1-Phosphatidyl-1D-myo-inositol 3-phosphate. ATP + 1-Phosphatidyl-D-myo-inositol <=> ADP + 1-Phosphatidyl-1D-myo-inositol 3-phosphate (R03362, EC 2.7.1.137, 2.7.1.154). Catalysed by phosphatidylinositol 3-kinase: PIK3C3 (114058250); phosphatidylinositol-4-phosphate 3-kinase: PIK3C2A (114062470), 114067902, PIK3C2B (114069121).
  1-Phosphatidyl-D-myo-inositol <=> 1-Phosphatidyl-1D-myo-inositol 3-phosphate. 1-Phosphatidyl-1D-myo-inositol 3-phosphate + H2O <=> 1-Phosphatidyl-D-myo-inositol + Orthophosphate (R03363, EC 3.1.3.64, 3.1.3.67). Catalysed by myotubularin: MTM1 (114059687); phosphatidylinositol-3,4,5-trisphosphate 3-phosphatase and dual-specificity protein phosphatase PTEN: PTEN (114069647).
  1-Phosphatidyl-D-myo-inositol <=> 1-Phosphatidyl-1D-myo-inositol 4-phosphate. 1-Phosphatidyl-1D-myo-inositol 4-phosphate + H2O <=> 1-Phosphatidyl-D-myo-inositol + Orthophosphate (R11680, EC 3.1.3.-). Catalysed by phosphatidylinositol 4-phosphatase: SACM1L (114061688); phosphatidylinositol 4-phosphatase: INPP5F (114060957).
  1-Phosphatidyl-1D-myo-inositol 4-phosphate <=> 1-Phosphatidyl-D-myo-inositol 4,5-bisphosphate. 1-Phosphatidyl-D-myo-inositol 4,5-bisphosphate + H2O <=> 1-Phosphatidyl-1D-myo-inositol 4-phosphate + Orthophosphate (R04404, EC 3.1.3.36). Catalysed by inositol polyphosphate 5-phosphatase INPP5B/F: INPP5B (114058879), OCRL (114064640); inositol polyphosphate 5-phosphatase INPP5E: INPP5E (114059114); synaptojanin: SYNJ1 (114067495), SYNJ2 (114068579).
  1-Phosphatidyl-1D-myo-inositol 4-phosphate <=> 1-Phosphatidyl-1D-myo-inositol 3,4-bisphosphate. ATP + 1-Phosphatidyl-1D-myo-inositol 4-phosphate <=> ADP + 1-Phosphatidyl-1D-myo-inositol 3,4-bisphosphate (R05795, EC 2.7.1.154). Catalysed by phosphatidylinositol-4-phosphate 3-kinase: PIK3C2A, 114067902, PIK3C2B.
  1-Phosphatidyl-1D-myo-inositol 3,4-bisphosphate <=> 1-Phosphatidyl-1D-myo-inositol 3-phosphate. 1-Phosphatidyl-1D-myo-inositol 3,4-bisphosphate + H2O <=> 1-Phosphatidyl-1D-myo-inositol 3-phosphate + Orthophosphate (R07299, EC 3.1.3.66). Catalysed by inositol polyphosphate-4-phosphatase: INPP4B, INPP4A.
  (GlcN)1 (Ino-P)1 <=> 6-(alpha-D-glucosaminyl)-1D-myo-inositol. G00144 + H2O <=> 6-(alpha-D-glucosaminyl)-1D-myo-inositol + Phosphatidate (R06623, EC 3.1.4.50). Catalysed by glycosylphosphatidylinositol phospholipase D: GPLD1 (114069829).
  (GlcN)1 (Ino(acyl)-P)1 (Man)3 (EtN)1 (P)1 <=> (GlcN)1 (Ino(acyl)-P)1 (Man)4 (EtN)1 (P)1. Dolichyl phosphate D-mannose + G00149 <=> Dolichyl phosphate + G00140 (R07129, EC 2.4.1.-). Catalysed by GPI mannosyltransferase 4: PIGZ (114057384).
  (GlcN)1 (Ino(acyl)-P)1 (Man)4 (EtN)1 (P)1 <=> (GlcN)1 (Ino(acyl)-P)1 (Man)4 (EtN)2 (P)2. Phosphatidylethanolamine + G00140 <=> 1,2-Diacyl-sn-glycerol + G00141 (R05923, EC 2.7.-.-). Catalysed by GPI ethanolamine phosphate transferase 2/3 subunit F: PIGF; GPI ethanolamine phosphate transferase 3 subunit O: PIGO.
  (GlcN)1 (Ino(acyl)-P)1 (Man)4 (EtN)2 (P)2 <=> (GlcN)1 (Ino(acyl)-P)1 (Man)4 (EtN)3 (P)3. Phosphatidylethanolamine + G00141 <=> 1,2-Diacyl-sn-glycerol + G00151 (R05924, EC 2.7.-.-). Catalysed by GPI ethanolamine phosphate transferase 2/3 subunit F: PIGF; ethanolamine phosphate transferase 2 subunit G: PIGG.
  2-Polyprenyl-6-methoxyphenol <=> 2-Polyprenyl-6-methoxy-1,4-benzoquinone. 2-Polyprenyl-6-methoxyphenol + Oxygen <=> 2-Polyprenyl-6-methoxy-1,4-benzoquinone + H2O (R08773, EC 1.14.13.-). Catalysed by 4-hydroxy-3-polyprenylbenzoate 5-hydroxylase / 2-methoxy-6-polyprenylphenol 4-hydroxylase: COQ6.
  2-Polyprenyl-6-methoxy-1,4-benzoquinone <=> 2-Polyprenyl-3-methyl-6-methoxy-1,4-benzoquinone. 2-Polyprenyl-6-methoxy-1,4-benzoquinone + S-Adenosyl-L-methionine <=> 2-Polyprenyl-3-methyl-6-methoxy-1,4-benzoquinone + S-Adenosyl-L-homocysteine (R08774). Catalysed by 2-methoxy-6-polyprenyl-1,4-benzoquinol methylase: COQ5.
  2-Polyprenyl-3-methyl-6-methoxy-1,4-benzoquinone <=> 2-Polyprenyl-3-methyl-5-hydroxy-6-methoxy-1,4-benzoquinone. 2-Polyprenyl-3-methyl-6-methoxy-1,4-benzoquinone + Reduced acceptor + Oxygen <=> 2-Polyprenyl-3-methyl-5-hydroxy-6-methoxy-1,4-benzoquinone + Acceptor + H2O (R08775, EC 1.14.13.-). Catalysed by 3-demethoxyubiquinol 3-hydroxylase: COQ7.
  UDP-glucose <=> D-Glucose 1-phosphate. UDP-glucose + H2O <=> UMP + D-Glucose 1-phosphate (R00287, EC 3.6.1.9). Catalysed by ectonucleotide pyrophosphatase/phosphodiesterase family member 1/3: ENPP1, 114070221.
  Sucrose <=> D-Glucose + D-Fructose. Sucrose + H2O <=> D-Fructose + D-Glucose (R00801, EC 3.2.1.20). Catalysed by alpha-glucosidase: 114060568; maltase-glucoamylase: SI; lysosomal alpha-glucosidase: 114054771, GAA (114068226); neutral alpha-glucosidase C: GANC (114056481).
  D-Glucose 1-phosphate <=> alpha-D-Glucose 1,6-bisphosphate. 3-Phospho-D-glyceroyl phosphate + D-Glucose 1-phosphate <=> 3-Phospho-D-glycerate + alpha-D-Glucose 1,6-bisphosphate (R01660, EC 2.7.1.106). Catalysed by glucose-1,6-bisphosphate synthase: PGM2L1 (114069409).
  UDP-glucuronate <=> D-Glucuronate. UDP-glucuronate + H2O <=> UDP + D-Glucuronate (R08615, EC 2.4.1.17). Catalysed by glucuronosyltransferase: 114062180, 114070160, 114070162, 114070163, 114070164, 114070165, 114070169, 114070339, 114071180, 114071182, 114071183, 114071184, 114071185, 114071187, 114071188, 114071189.
  D-Glucuronolactone <=> D-Glucarate. D-Glucuronolactone + NAD+ + 2 H2O <=> D-Glucarate + NADH + H+ (R02957, EC 1.2.1.3). Catalysed by aldehyde dehydrogenase (NAD+): ALDH2, 114070510; aldehyde dehydrogenase family 9 member A1: ALDH9A1; aldehyde dehydrogenase family 7 member A1: ALDH7A1.
  L-Arabitol <=> L-Arabinose. L-Arabitol + NAD+ <=> L-Arabinose + NADH + H+ (R01758, EC 1.1.1.21). Catalysed by aldehyde reductase: 114061015, 114066469, 114066470, 114066471, 114066473.
  L-Arabitol <=> L-Arabinose. L-Arabitol + NADP+ <=> L-Arabinose + NADPH + H+ (R01759, EC 1.1.1.21). Catalysed by aldehyde reductase: 114061015, 114066469, 114066470, 114066471, 114066473.
  (GlcNAc)3 (Man)3 (Asn)1 <=> (GlcNAc)3 (LFuc)1 (Man)3 (Asn)1. GDP-L-fucose + G00014 <=> GDP + G10770 (R09319, EC 2.4.1.68). Catalysed by glycoprotein 6-alpha-L-fucosyltransferase: FUT8.
  (Gal)1 (GlcNAc)3 (LFuc)1 (Man)3 (Asn)1 <=> (Gal)1 (GlcNAc)2 (LFuc)1 (Man)3 (Asn)1. G13057 + H2O <=> N-Acetyl-D-glucosamine + G13058 (R09323, EC 3.2.1.52). Catalysed by hexosaminidase: HEXD (114058569), 114064321.
  Indole-3-acetaldehyde <=> Indole-3-acetate. Indole-3-acetaldehyde + NAD+ + H2O <=> Indole-3-acetate + NADH + H+ (R02678, EC 1.2.1.3). Catalysed by aldehyde dehydrogenase (NAD+): ALDH2, 114070510; aldehyde dehydrogenase family 9 member A1: ALDH9A1; aldehyde dehydrogenase family 7 member A1: ALDH7A1.
  3,4-Dihydroxyphenylacetaldehyde <=> 3,4-Dihydroxyphenylacetate. 3,4-Dihydroxyphenylacetaldehyde + NAD+ + H2O <=> 3,4-Dihydroxyphenylacetate + NADH + H+ (R03300, EC 1.2.1.5). Catalysed by aldehyde dehydrogenase (NAD(P)+): 114067945, 114067950.
  3,4-Dihydroxyphenylacetaldehyde <=> 3,4-Dihydroxyphenylacetate. 3,4-Dihydroxyphenylacetaldehyde + NADP+ + H2O <=> 3,4-Dihydroxyphenylacetate + NADPH + H+ (R03302, EC 1.2.1.5). Catalysed by aldehyde dehydrogenase (NAD(P)+): 114067945, 114067950.
  L-Formylkynurenine <=> Formylanthranilate. L-Formylkynurenine + H2O <=> Formylanthranilate + L-Alanine (R03936, EC 3.7.1.3). Catalysed by kynureninase: KYNU.
  Formylanthranilate <=> Anthranilate. Formylanthranilate + H2O <=> Formate + Anthranilate (R00988, EC 3.5.1.9). Catalysed by arylformamidase: AFMID.
  Anthranilate <=> L-Kynurenine. L-Kynurenine + H2O <=> Anthranilate + L-Alanine (R00987, EC 3.7.1.3). Catalysed by kynureninase: KYNU.
  L-Kynurenine <=> 4-(2-Aminophenyl)-2,4-dioxobutanoate. L-Kynurenine + 2-Oxoglutarate <=> 4-(2-Aminophenyl)-2,4-dioxobutanoate + L-Glutamate (R01956, EC 2.6.1.7). Catalysed by kynurenine---oxoglutarate transaminase / cysteine-S-conjugate beta-lyase / glutamine---phenylpyruvate transaminase: KYAT1, KYAT3; kynurenine/2-aminoadipate aminotransferase: AADAT.
  3-Hydroxyanthranilate <=> Cinnavalininate. 2 3-Hydroxyanthranilate + 4 Oxygen <=> Cinnavalininate + 2 Superoxide + 2 Hydrogen peroxide + 2 H+ (R02670, EC 1.11.1.6). Catalysed by catalase: CAT.
  Nicotinamide <=> 1-Methylnicotinamide. S-Adenosyl-L-methionine + Nicotinamide + H+ <=> S-Adenosyl-L-homocysteine + 1-Methylnicotinamide (R01269, EC 2.1.1.1). Catalysed by nicotinamide N-methyltransferase: NNMT (114056330).
  1-Methylnicotinamide <=> N1-Methyl-4-pyridone-5-carboxamide. 1-Methylnicotinamide + Oxygen + H2O <=> N1-Methyl-4-pyridone-5-carboxamide + Hydrogen peroxide + H+ (R04085, EC 1.2.3.1). Catalysed by aldehyde oxidase: 114055687, AOX1.
  1-Methylnicotinamide <=> N1-Methyl-2-pyridone-5-carboxamide. 1-Methylnicotinamide + Oxygen + H2O <=> N1-Methyl-2-pyridone-5-carboxamide + Hydrogen peroxide + H+ (R08408, EC 1.2.3.1). Catalysed by aldehyde oxidase: 114055687, AOX1.
  Nicotinate D-ribonucleotide <=> Deamino-NAD+. Deamino-NAD+ + H2O <=> AMP + Nicotinate D-ribonucleotide (R03004, EC 3.6.1.22, 3.6.1.9). Catalysed by ectonucleotide pyrophosphatase/phosphodiesterase family member 1/3: ENPP1, 114070221; NAD+ diphosphatase: NUDT12 (114064143), NUDT13 (114067579).
